The Consensus Genome-Scale Metabolic Model of Yeast (hongzhonglu/digital_cell_course): Pantothenate and coa biosynthesis
Organism: Saccharomyces cerevisiae S288C
10 reactions and 10 genes.

1. 2-dehydropantoate 2-reductase, EC 1.1.1.169
   2-dehydropantoate + H+ + NADPH -> (R)-pantoate + NADP(+)  (cytoplasm)
   Genes: PAN5 [YHR063C]

2. pantothenate synthase, EC 6.3.2.1
   (R)-pantoate + ATP + beta-alanine -> (R)-pantothenate + AMP + diphosphate + H+  (cytoplasm)
   Genes: PAN6 [YIL145C]

3. pantothenate kinase, EC 2.7.1.33
   (R)-pantothenate + ATP -> (R)-4'-phosphopantothenic acid + ADP + H+  (cytoplasm)
   Genes: CAB1 [YDR531W]

4. phosphopantothenate-cysteine ligase, EC 6.3.2.5
   (R)-4'-phosphopantothenic acid + CTP + L-cysteine -> CMP + diphosphate + H+ + N-[(R)-4-phosphonopantothenoyl]-L-cysteine  (cytoplasm)
   Genes: CAB2 [YIL083C]

5. phosphopantothenoylcysteine decarboxylase, EC 4.1.1.36
   H+ + N-[(R)-4-phosphonopantothenoyl]-L-cysteine -> carbon dioxide + pantetheine 4'-phosphate  (cytoplasm)
   Genes: CAB3 [YKL088W] and SIS2 [YKR072C] and VHS3 [YOR054C]

6. pantetheine-phosphate adenylyltransferase, EC 2.7.7.3
   ATP + H+ + pantetheine 4'-phosphate -> 3'-dephospho-CoA + diphosphate  (cytoplasm)
   Genes: CAB4 [YGR277C]
   Evidence: PMID 19266201

7. dephospho-CoA kinase
   3'-dephospho-CoA + ATP -> ADP + coenzyme A + H+  (cytoplasm)
   Genes: CAB5 [YDR196C]

8. 3-methyl-2-oxobutanoate hydroxymethyltransferase, EC 2.1.2.11
   3-methyl-2-oxobutanoate + 5,10-methylenetetrahydrofolate + H2O -> 2-dehydropantoate + THF  (mitochondrion)
   Genes: ECM31 [YBR176W]

9. panthetheine-phosphate adenylyltransferase
   ATP + H+ + pantetheine 4'-phosphate -> 3'-dephospho-CoA + diphosphate  (mitochondrion)

10. dephospho-CoA kinase, EC 2.7.1.24
   3'-dephospho-CoA + ATP -> ADP + coenzyme A + H+  (mitochondrion)
   Genes: CAB5 [YDR196C]

Genes: PAN5, ECM31, CAB5, CAB4, CAB1, PAN6, CAB2, CAB3, SIS2, VHS3